One subsystem of Model Exported from COBRA Toolbox (hongzhonglu/yeast_GEM_multi_omics_analysis), a genome-scale metabolic model of Saccharomyces cerevisiae S288C: 10 reactions and 7 genes.

reaction | equation | compartment | EC | gene rule | PMID
aldehyde dehydrogenase (tryptophol, NAD) | H+ + indol-3-ylacetaldehyde + NADH => NAD + tryptophol | cytoplasm | - | ADH5 [YBR145W] or SFA1 [YDL168W] or ADH1 [YOL086C] | -
aldehyde dehydrogenase (tryptophol, NAD) | H+ + indol-3-ylacetaldehyde + NADH => NAD + tryptophol | cytoplasm | - | ADH4 [YGL256W] or ADH3 [YMR083W] | -
formaldehyde dehydrogenase | formaldehyde + glutathione + NAD => H+ + NADH + S-formylglutathione | cytoplasm | - | SFA1 [YDL168W] | -
tyrosine transaminase | 3-(4-hydroxyphenyl)pyruvate + L-glutamate <=> 2-oxoglutarate + L-tyrosine | cytoplasm | - | ARO8 [YGL202W] | -
tyrosine transaminase | 3-(4-hydroxyphenyl)pyruvate + L-glutamate => 2-oxoglutarate + L-tyrosine | cytoplasm | - | AAT2 [YLR027C] | -
acid phosphatase / phosphotransferase | H2O + O(4)-phospho-L-tyrosine => L-tyrosine + phosphate | cytoplasm | - | - | -
4-Hydroxyphenylpyruvate:oxygen oxidoreductase (hydroxylating,decarboxylating) | 3-(4-hydroxyphenyl)pyruvate + oxygen => CO2 + homogentisate | cytoplasm | - | - | -
Homogentisate:oxygen 1,2-oxidoreductase (decyclizing) | oxygen + homogentisate => H+ + 4-maleylacetoacetate | cytoplasm | - | - | -
4-Maleylacetoacetate cis-trans-isomerase | 4-maleylacetoacetate => 4-fumarylacetoacetate | cytoplasm | - | - | -
4-fumarylacetoacetate fumarylhydrolase | H2O + 4-fumarylacetoacetate => fumarate + H+ + acetoacetate | cytoplasm | - | - | -

Subsystem: Tyrosine metabolism